One subsystem of Pseudomonas_E_qingdaonensis_S29_bc29_testmultiplegenomes (TheMEMOLab/SalmonMicrobialGenomeAtlas_SMGA), a genome-scale metabolic model of an organism or community that the file does not name: 3 reactions and 2 genes.

1. Myo-Inositol 1-Phosphatase, EC 3.1.3.25
   H2O + 1D-myo-inositol 1-phosphate(2-) → myo-inositol + phosphate  (cytosol)
   Genes: Pseudomonas_E_qingdaonensis_S29_bc29__testmultiplegenomes.RAST.CDS.3628 or Pseudomonas_E_qingdaonensis_S29_bc29__testmultiplegenomes.RAST.CDS.3627

2. Myo-Inositol 3-Phosphatase, EC 3.1.3.25
   H2O + 1D-myo-inositol 3-phosphate(2-) → myo-inositol + phosphate  (cytosol)
   Genes: Pseudomonas_E_qingdaonensis_S29_bc29__testmultiplegenomes.RAST.CDS.3628 or Pseudomonas_E_qingdaonensis_S29_bc29__testmultiplegenomes.RAST.CDS.3627

3. Myo-Inositol 4-Phosphatase, EC 3.1.3.25
   H2O + 1D-myo-inositol 4-phosphate(2-) → myo-inositol + phosphate  (cytosol)
   Genes: Pseudomonas_E_qingdaonensis_S29_bc29__testmultiplegenomes.RAST.CDS.3628 or Pseudomonas_E_qingdaonensis_S29_bc29__testmultiplegenomes.RAST.CDS.3627

Subsystem: Inositol phosphate metabolism